SRR9275409.asm1 (Gibbons-Lab/2021_microbiome_course_data): Methylglyoxal Metabolism
Organism: an organism or community that the file does not name
5 reactions and 6 genes.
The model file names no subsystems; reactions are grouped by the subsystem or pathway that their identifiers have in BiGG, VMH, KEGG or MetaCyc, so a group may be only a fragment of its pathway.

- Aminoacetone + H2O + O2 => Hydrogen peroxide + Methylglyoxal + Ammonium in the cytosol. Aminoacetone:oxygen oxidoreductase(deaminating)(flavin-containing) (EC 1.4.3.21, 1.4.3.4, 1.4.3.6), no gene assigned. Rhea 28186, 28187; KEGG R02529; MetaNetX MNXR95149.
- H+ + Methylglyoxal + NADPH => Acetol cytosol + NADP+ in the cytosol. Aldose reductase (methylglyoxal) (EC 1.1.1.-), encoded by k141_34_22 or k141_39_79 or k141_79_96 or k141_88_289. Rhea 27986, 27987; KEGG R02528; MetaNetX MNXR95788.
- H2O + (R)-S-Lactoylglutathione => Reduced glutathione + H+ + D-Lactate in the cytosol. Hydroxyacylglutathione hydrolase (EC 3.1.2.6), encoded by k141_43_68. Rhea 25245, 25246; KEGG R01736; MetaNetX MNXR100353.
- H+ + D-Lactaldehyde + NADH <=> (R)-Propane-1,2-diol + NAD+ in the cytosol. Lacaldehyde reductase (R-propane-1,2-diol forming) (EC 1.1.1.77), encoded by k141_39_69. Rhea 23872, 23873; KEGG R03080; MetaNetX MNXR95713.
- Dihydroxyacetone phosphate => Methylglyoxal + Phosphate in the cytosol. Methylglyoxal synthase (EC 4.2.3.3), spontaneous (no gene). Rhea 17937, 17938; KEGG R01016; MetaNetX MNXR101551.

Genes: k141_34_22, k141_39_79, k141_79_96, k141_88_289, k141_43_68, k141_39_69